Glycolysis / Gluconeogenesis in Gardnerella vaginalis
Subsystem of 2702.174 (emmamglass/bacterialvaginosis_interactions), a genome-scale metabolic model of Gardnerella vaginalis. It holds 15 reactions and 20 genes.
The model file names no subsystems; reactions are grouped by the subsystem or pathway that their identifiers have in BiGG, VMH, KEGG or MetaCyc, so a group may be only a fragment of its pathway.
Identifiers like sniv:SFSGTM_15350 are KEGG genes, often of other species, which seem to stand in for this genome's matching genes.

1. RXN-6182, EC 5.3.1.9
   6-O-phosphonato-alpha-D-glucopyranose <=> 6-O-phosphonato-beta-D-fructofuranose  (cytosol)
   Genes: sniv:SFSGTM_15350 or gva:HMPREF0424_0343

2. 3-PGK, EC 2.7.2.3
   3-Phosphoglycerate + ATP <=> 1,3-Bisphospho-D-glycerate + ADP  (cytosol)
   Genes: gva:HMPREF0424_0908 or dsd:GD606_04755

3. 3-phosphoglyceraldehyde dehydrogenase, EC 1.2.1.12, 1.2.1.59
   NAD + Phosphate + Glyceraldehyde3-phosphate <=> NADH + H+ + 1,3-Bisphospho-D-glycerate  (cytosol)
   Genes: gva:HMPREF0424_0471

4. (S)-Lactate:NAD+ oxidoreductase, EC 1.1.1.27
   L-Lactate + NAD <=> Pyruvate + NADH + H+  (cytosol)
   Genes: gva:HMPREF0424_0663

5. ATP:pyruvate 2-O-phosphotransferase, EC 2.7.1.40
   ADP + Phosphoenolpyruvate + H+ <=> ATP + Pyruvate  (cytosol)
   Genes: gva:HMPREF0424_0607

6. pyruvate dehydrogenase E1 component alpha subunit, EC 1.2.4.1, 2.2.1.6, 4.1.1.1
   Pyruvate + TPP + H+ => CO2 + 2-Hydroxyethyl-ThPP  (cytosol)
   Genes: gva:HMPREF0424_1043

7. Alpha-D-Glucose-1-Phosphate Phosphohydrolase, EC 3.1.3.10
   H2O + Glucose-1-phosphate => ALPHA-D-GLUCOSE + Phosphate  (cytosol)
   Genes: gvh:HMPREF9231_1023

8. 2-Phospho-D-glycerate 2,3-phosphomutase, EC 5.4.2.1, 5.4.2.11, 5.4.2.12
   3-Phosphoglycerate <=> 2-Phospho-D-glycerate  (cytosol)
   Genes: gvg:HMPREF0421_20538 or mib:UY43_C0001G0586 or bcho:BcFMB_06125 or bths:CNY62_11350

9. 14-3-2-protein, EC 4.2.1.11
   2-Phospho-D-glycerate <=> H2O + Phosphoenolpyruvate  (cytosol)
   Genes: gva:HMPREF0424_0662

10. Phosphoglucomutase, EC 5.4.2.2, 5.4.2.5
   Glucose-1-phosphate <=> D-glucose-6-phosphate  (cytosol)
   Genes: sll:SLITO_v1c08020 or gvg:HMPREF0421_20388

11. Glucose-6-Phosphate Isomerase, EC 5.1.3.15, 5.3.1.9
   D-glucose-6-phosphate <=> beta-D-Glucose 6-phosphate  (cytosol)
   Genes: sniv:SFSGTM_15350 or gva:HMPREF0424_0343

12. Glucose-6-Phosphate Isomerase, EC 5.3.1.9
   beta-D-Glucose 6-phosphate <=> D-fructose-6-phosphate  (cytosol)
   Genes: sniv:SFSGTM_15350 or gva:HMPREF0424_0343

13. 1,6-Diphosphofructose aldolase, EC 4.1.2.13
   1,6-di-O-phosphonato-beta-D-fructofuranose <=> Glycerone-phosphate + Glyceraldehyde3-phosphate  (cytosol)
   Genes: gva:HMPREF0424_0114

14. Triosephosphate Isomerase, EC 5.3.1.1
   Glyceraldehyde3-phosphate <=> Glycerone-phosphate  (cytosol)
   Genes: gva:HMPREF0424_0907 or tgy:X802_05030

15. ALCOHOL-DEHYDROG-RXN, EC 1.1.1.1, 1.1.1.71
   Ethanol + NAD <=> NADH + H+ + Acetaldehyde  (cytosol)
   Genes: gva:HMPREF0424_0254